AGORA2 Staphylococcus aureus M0279: Pentose and glucuronate interconversions
Organism: Staphylococcus aureus M0279
3 reactions and 3 genes.

- L-arabinitol + NADP+ <=> L-arabinose + H+ + NADPH in the cytosol. L-arabinitol:NADP oxidoreductase (EC 1.1.1.21), encoded by B959_RS05080 or B959_RS10555.
- L-Ribulose 5-phosphate <=> L-Xylulose 5-phosphate in the cytosol. L-ribulose-5-phosphate 3-epimerase (EC 5.1.3.22, 5.-.-.-), encoded by 1224926.3.684_38.peg.
- H2O + 2 NAD+ + UDPglucose <=> 3 H+ + 2 NADH + UDP-D-glucuronate in the cytosol. UDPglucoseNAD+ oxidoreductase (EC 1.1.1.22), no gene assigned.